Cofactor and Prosthetic Group Metabolism in an organism or community that the file does not name
Subsystem of SRR9274607.asm1 (Gibbons-Lab/2021_microbiome_course_data), a genome-scale metabolic model of an organism or community that the file does not name. It holds 22 reactions and 26 genes.
The model file names no subsystems; reactions are grouped by the subsystem or pathway that their identifiers have in BiGG, VMH, KEGG or MetaCyc, so a group may be only a fragment of its pathway.

1. Alkaline phosphatase (Dihydroneopterin)
   2-Amino-4-hydroxy-6-(erythro-1,2,3-trihydroxypropyl)dihydropteridine triphosphate + 3 H2O → Dihydroneopterin + 2 H+ + 3 Phosphate  (cytosol)
   Genes: k141_1988_64

2. Aminopyrimidine aminohydrolase
   H2O + Thiamin → 4-Amino-5-hydroxymethyl-2-methylpyrimidine + 4-Methyl-5-(2-hydroxyethyl)-thiazole + H+  (cytosol)

3. GTP cyclohydrolase II
   GTP + 3 H2O → 2 5 Diamino 6 hydroxy 4 5 phosphoribosylamino pyrimidine + Formate + 2 H+ + Diphosphate  (cytosol)
   Genes: k141_907_81

4. ATP:GTP 3'-diphosphotransferase, EC 2.7.6.5
   ATP + GTP → AMP + Guanosine 3'-diphosphate 5'-triphosphate + H+  (cytosol)
   Genes: k141_1861_150

5. 6-hydroxymethyl-dihydropterin pyrophosphokinase
   6-hydroxymethyl dihydropterin + ATP → 6-hydroxymethyl-dihydropterin pyrophosphate + AMP + H+  (cytosol)
   Genes: k141_564_34

6. Lipoate-ATP adenylate transferase
   ATP + H+ + Lipoate → Lipoyl-AMP + Diphosphate  (cytosol)
   Genes: k141_1319_125

7. Nicotinamide ribonucleotide phosphohydrolase
   H2O + NMN → Phosphate + N Ribosylnicotinamide  (cytosol)
   Genes: k141_2188_22

8. Purine-nucleoside phosphorylase
   Phosphate + N Ribosylnicotinamide ⇌ Nicotinamide + Alpha-D-Ribose 1-phosphate + H+  (cytosol)
   Genes: k141_594_23

9. Nucleotide phosphatase
   Nicotinate D-ribonucleoside + Phosphate ⇌ Nicotinate + Alpha-D-Ribose 1-phosphate + H+  (cytosol)
   Genes: k141_594_23

10. Pantothenate synthase
   Beta-Alanine + ATP + (R)-Pantoate → AMP + (R)-Pantothenate + Diphosphate + H+  (cytosol)
   Genes: k141_2055_22

11. Phosphopantothenate-cysteine ligase
   D-4'-Phosphopantothenate + CTP + L-Cysteine → N-((R)-4-Phosphopantothenoyl)-L-cysteine + CMP + Diphosphate + H+  (cytosol)
   Genes: k141_1150_213

12. Pyridoxal kinase
   ATP + Pyridoxal → ADP + Pyridoxal 5'-phosphate + H+  (cytosol)
   Genes: k141_845_128

13. Riboflavin kinase
   ATP + Riboflavin C17H20N4O6 → ADP + FMN C17H19N4O9P + H+  (cytosol)
   Genes: k141_2188_109

14. FMN adenylyltransferase
   ATP + FMN C17H19N4O9P + H+ → FAD + Diphosphate  (cytosol)
   Genes: k141_2188_109

15. Riboflavin synthase
   4-(1-D-Ribitylamino)-5-aminouracil + 3,4-dihydroxy-2-butanone 4-phosphate → 6,7-Dimethyl-8-(1-D-ribityl)lumazine + 2 H2O + Phosphate  (cytosol)
   Genes: k141_2055_1

16. Staphyloferrin A Mediated Iron Acquisition
   Fe2+ + Staphyloferrin A ⇌ Iron bound extracellular staphyloferrin A  (extracellular space)
   Genes: k141_844_126

17. Staphyloferrin B Mediated Iron Acquisition
   Fe2+ + Staphyloferrin B ⇌ Iron bound extracellular staphyloferrin B  (extracellular space)
   Genes: k141_844_126

18. Superoxide dismutase
   2 Superoxide anion + 2 H+ → Hydrogen peroxide + O2  (cytosol)
   Genes: k141_2016_133

19. Hydrogen peroxide reductase (thioredoxin), EC 1.11.1.15, 1.11.1.16
   Hydrogen peroxide + Reduced thioredoxin → 2 H2O + Oxidized thioredoxin  (cytosol)
   Genes: k141_1125_1 or k141_1358_29 or k141_1578_10 or k141_1669_4 or k141_1861_120 or k141_570_33 or (k141_1252_137 and k141_1358_29) or (k141_1252_137 and k141_570_33) or (k141_1669_4 and k141_1861_120) or (k141_1861_120 and k141_570_33) or (k141_1125_1 and k141_1861_120 and k141_570_33) or (k141_1358_29 and k141_1669_4 and k141_1669_5) or (k141_1669_4 and k141_1861_120 and k141_570_33)

20. Glycine-cleavage complex
   GcvH N6-(lipoyl)lysine + Glycine + H+ → CO2 + S-Aminomethyldihydrolipoylprotein (gcvH)  (cytosol)
   Genes: k141_1342_26 and k141_2188_45

21. Glycine cleavage complex
   S-Aminomethyldihydrolipoylprotein (gcvH) + 5,6,7,8-Tetrahydrofolate → Dihydrolipolprotein (gcvH) + 5,10-Methylenetetrahydrofolate + Ammonium  (cytosol)
   Genes: k141_2188_45 and k141_880_8

22. Glycine-cleavage complex
   Dihydrolipolprotein (gcvH) + NAD+ ⇌ GcvH N6-(lipoyl)lysine + H+ + NADH  (cytosol)
   Genes: k141_1319_126 and k141_2188_45